Pathway: Alanine, aspartate and glutamate metabolism - Erythrobacter sp. JK5
KEGG pathway eryt00250
Organism: Erythrobacter sp. JK5 (Prokaryotes > Bacteria > Alphaproteobacteria > Erythrobacter)
Projected from a reference pathway through KEGG orthologs, so not all of it need apply to this organism.
Class: Metabolism > Amino acid metabolism

[Reactions]
* L-Glutamate <=> Ammonia + 2-Oxoglutarate. L-Glutamate + NAD+ + H2O <=> 2-Oxoglutarate + Ammonia + NADH + H+ (R00243, EC 1.4.1.2). Catalysed by glutamate dehydrogenase: KDC96_12265.
* L-Glutamate <=> Ammonia + 2-Oxoglutarate. L-Glutamate + NADP+ + H2O <=> 2-Oxoglutarate + Ammonia + NADPH + H+ (R00248, EC 1.4.1.13, 1.4.1.4). Catalysed by glutamate dehydrogenase (NADP+): gdhA (KDC96_16130); glutamate synthase (NADPH) small chain: KDC96_12065.
* L-Glutamine + 2-Oxoglutarate => L-Glutamate. 2 L-Glutamate + NADP+ <=> L-Glutamine + 2-Oxoglutarate + NADPH + H+ (R00114, EC 1.4.1.13). Catalysed by glutamate synthase (NADPH) small chain: KDC96_12065.
* L-Glutamate => L-Glutamine. ATP + L-Glutamate + Ammonia <=> ADP + Orthophosphate + L-Glutamine (R00253, EC 6.3.1.2). Catalysed by glutamine synthetase: glnA (KDC96_08970).
* L-Glutamine => Ammonia + L-Glutamate. L-Glutamine + H2O <=> L-Glutamate + Ammonia (R00256, EC 3.5.1.2, 6.3.5.5). Catalysed by carbamoyl-phosphate synthase large subunit: carB (KDC96_05335); carbamoyl-phosphate synthase small subunit: carA (KDC96_05345); phosphoribosylformylglycinamidine synthase subunit PurQ / glutaminase: purQ (KDC96_08170).
* L-Glutamine => Carbamoyl phosphate. 2 ATP + L-Glutamine + HCO3- + H2O <=> 2 ADP + Orthophosphate + L-Glutamate + Carbamoyl phosphate (R00575, EC 6.3.5.5). Catalysed by carbamoyl-phosphate synthase large subunit: carB; carbamoyl-phosphate synthase small subunit: carA.
* L-Glutamine => D-Glucosamine 6-phosphate. L-Glutamine + D-Fructose 6-phosphate <=> L-Glutamate + D-Glucosamine 6-phosphate (R00768, EC 2.6.1.16). Catalysed by glutamine---fructose-6-phosphate transaminase (isomerizing): glmS (KDC96_08185).
* L-Glutamine => 5-Phosphoribosylamine. 5-Phosphoribosylamine + Diphosphate + L-Glutamate <=> L-Glutamine + 5-Phospho-alpha-D-ribose 1-diphosphate + H2O (R01072, EC 2.4.2.14). Catalysed by amidophosphoribosyltransferase: KDC96_04000.
* (S)-1-Pyrroline-5-carboxylate <=> L-Glutamate. (S)-1-Pyrroline-5-carboxylate + NAD+ + 2 H2O <=> L-Glutamate + NADH + H+ (R00707, EC 1.2.1.88). Catalysed by RHH-type transcriptional regulator, proline utilization regulon repressor / proline dehydrogenase / delta 1-pyrroline-5-carboxylate dehydrogenase: putA (KDC96_11415).
* (S)-1-Pyrroline-5-carboxylate <=> L-Glutamate. (S)-1-Pyrroline-5-carboxylate + NADP+ + 2 H2O <=> L-Glutamate + NADPH + H+ (R00708, EC 1.2.1.88). Catalysed by RHH-type transcriptional regulator, proline utilization regulon repressor / proline dehydrogenase / delta 1-pyrroline-5-carboxylate dehydrogenase: putA.
* Pyruvate => L-Alanine. L-Alanine + NAD+ + H2O <=> Pyruvate + Ammonia + NADH + H+ (R00396, EC 1.4.1.1). Catalysed by alanine dehydrogenase: ald (KDC96_01805).
* L-Aspartate => Oxaloacetate. L-Aspartate + H2O + Oxygen <=> Oxaloacetate + Ammonia + Hydrogen peroxide (R00357, EC 1.4.3.16). Catalysed by L-aspartate oxidase: nadB (KDC96_11605).
* L-Asparagine => L-Aspartate. L-Asparagine + H2O <=> L-Aspartate + Ammonia (R00485, EC 3.5.1.1). Catalysed by L-asparaginase: KDC96_08535; L-asparaginase / beta-aspartyl-peptidase: KDC96_15785.
* L-Aspartate <=> D-Aspartate (R00491, EC 5.1.1.13). Catalysed by aspartate racemase: KDC96_08260.
* L-Aspartate <=> L-Asparagine. ATP + L-Aspartate + L-Glutamine + H2O <=> AMP + Diphosphate + L-Asparagine + L-Glutamate (R00578, EC 6.3.5.4). Catalysed by asparagine synthase (glutamine-hydrolysing): KDC96_04190, KDC96_15130, KDC96_16060.
* L-Aspartate => N6-(1,2-Dicarboxyethyl)-AMP. GTP + IMP + L-Aspartate <=> GDP + Orthophosphate + N6-(1,2-Dicarboxyethyl)-AMP (R01135, EC 6.3.4.4). Catalysed by adenylosuccinate synthase: KDC96_08590.
* N6-(1,2-Dicarboxyethyl)-AMP => Fumarate. N6-(1,2-Dicarboxyethyl)-AMP <=> Fumarate + AMP (R01083, EC 4.3.2.2). Catalysed by adenylosuccinate lyase: KDC96_03465.
* L-Aspartate => N-Carbamoyl-L-aspartate. Carbamoyl phosphate + L-Aspartate <=> Orthophosphate + N-Carbamoyl-L-aspartate (R01397, EC 2.1.3.2). Catalysed by aspartate carbamoyltransferase catalytic subunit: KDC96_09555.
* L-Aspartate => N-(L-Arginino)succinate. ATP + L-Citrulline + L-Aspartate <=> AMP + Diphosphate + N-(L-Arginino)succinate (R01954, EC 6.3.4.5). Catalysed by argininosuccinate synthase: KDC96_03205.
* N-(L-Arginino)succinate => Fumarate. N-(L-Arginino)succinate <=> Fumarate + L-Arginine (R01086, EC 4.3.2.1). Catalysed by argininosuccinate lyase: argH (KDC96_08550).
